iCN718 strain model 470.773: Butanoate metabolism
Organism: Acinetobacter baumannii strain 470.773
14 reactions and 41 genes.

reaction | equation | compartment | EC | gene rule | PMID
Butanol synthase | Butanal C4H8O + H+ + NADH <-> 1-Butanol + NAD+ | cytosol | 1.1.1, 1.1.1.- | ABAYE0043 or ABAYE0109 or ABAYE0479 or ABAYE1356 or ABAYE2589 or ABAYE2607 or ABAYE2613 or ABAYE2618 or ABAYE2845 or ABAYE3187 or ABAYE3378 | -
Aminobutyraldehyde dehydrogenase | 4-Aminobutanal + H2O + NAD+ -> 4-Aminobutanoate + 2 H+ + NADH | cytosol | 1.2.1.-, 1.2.1.19, 1.2.1.3 | ABAYE1028 or ABAYE1460 or ABAYE2333 or ABAYE2837 | -
4-aminobutyrate transaminase | 4-Aminobutanoate + 2-Oxoglutarate <-> L-Glutamate + Succinic semialdehyde | cytosol | 2.6.1.19 | ABAYE0209 | -
Succinate-semialdehyde dehydrogenase (NAD) | H2O + NAD+ + Succinic semialdehyde -> 2 H+ + NADH + Succinate | cytosol | 1.2.1.16, 1.2.1.24 | gabD [ABAYE0210] or gabD [ABAYE2329] or gabD [ABAYE2958] | -
3-oxoacid CoA-transferase (Succinyl-CoA: acetoacetate) | Acetoacetate + Succinyl-CoA <-> Acetoacetyl-CoA + Succinate | cytosol | 2.8.3.5 | ABAYE1913 and ABAYE1914 | -
3-hydroxyacyl-CoA dehydrogenase (acetoacetyl-CoA) | Acetoacetyl-CoA + H+ + NADH <-> (S)-3-Hydroxybutanoyl-CoA + NAD+ | cytosol | 1.1.1.35 | ABAYE1411 or ABAYE2460 or ABAYE3470 | -
3-Hydroxybutanoyl-CoA:NADP+ oxidoreductase | Acetoacetyl-CoA + H+ + NADPH <-> (S)-3-Hydroxybutanoyl-CoA + NADP+ | cytosol | 1.1.1.157, 1.1.1.35 | ABAYE2306 or ABAYE2368 | -
3 hydroxyacyl CoA dehydratase  3 hydroxybutanoyl CoA | (S)-3-Hydroxybutanoyl-CoA <-> (R)-3-Hydroxybutyryl-CoA | cytosol | - | ABAYE0628 or ABAYE3470 | -
Succinate-semialdehyde dehydrogenase (NADP) | H2O + NADP+ + Succinic semialdehyde -> 2 H+ + NADPH + Succinate | cytosol | 1.2.1.16, 1.2.1.79 | gabD [ABAYE0210] or gabD [ABAYE2329] or gabD [ABAYE2958] | -
R R  butanediol dehydrogenase | R R 2 3 Butanediol C4H10O2 + NAD+ <-> R Acetoin C4H8O2 + H+ + NADH | cytosol | 1.1.1.4 | ABAYE1943 | -
Acetoin dehydrogenase | R Acetoin C4H8O2 + NAD+ -> Diacetyl C4H6O2 + H+ + NADH | cytosol | 1.1.1.303 | ABAYE1944 | -
Acetoin dehydrogenase | R Acetoin C4H8O2 + NADP+ -> Diacetyl C4H6O2 + H+ + NADPH | cytosol | - | ABAYE1944 | -
Malate decarboxylating oxidoreductase (decarboxylating) | D-Malate + NAD+ -> CO2 + NADH + Pyruvate | cytosol | 1.1.1.83 | ABAYE2964 | -
HMGL_2 | Hydroxymethylglutaryl CoA C27H39N7O20P3S -> Acetoacetate + Acetyl-CoA + H+ | cytosol | - | ABAYE0482 or ABAYE0915 or ABAYE2065 or ABAYE2290 or ABAYE2304 or ABAYE2311 or ABAYE2369 or ABAYE2370 or ABAYE2628 or ABAYE2852 or ABAYE3186 or ABAYE3470 or ABAYE3763 or ABAYE3764 | -